output_orthofinder_from_LF82 (PaulineGHG/aucomana): L-glutamine biosynthesis III
Organism: an organism or community that the file does not name
5 reactions and 5 genes.

1. Phosphoenolpyruvate carboxylase
   phosphoenolpyruvate + hydrogencarbonate → phosphate + oxaloacetate  (cytosol)
   Genes: EC042_4331

2. Citrate synthase
   acetyl-CoA + H2O + oxaloacetate → citrate + CoA + H+  (cytosol)
   Genes: EC042_0737

3. aconitate hydratase 2
   citrate ⇌ cis-aconitate + H2O  (cytosol)
   Genes: (EC042_1401) or (EC042_0117)

4. cis-aconitate hydratase
   cis-aconitate + H2O ⇌ D-threo-isocitrate  (cytosol)
   Genes: (EC042_1401) or (EC042_0117)

5. Isocitrate dehydrogenase [NadP]
   D-threo-isocitrate + NADP+ ⇌ 2-oxoglutarate + CO2 + NADPH  (cytosol)
   Genes: EC042_1207

Genes: EC042_1401, EC042_0117, EC042_0737, EC042_1207, EC042_4331